Phospholipid Biosynthesis CL(16:0/17:0cycw7/16:1(9Z)/16:1(9Z)) (SMP0121671, PW122979)

Organism: Pseudomonas aeruginosa
Category: Metabolic
Propagated by homology from PW001344

Description
Phospholipids are membrane components in P. aeruginosa. All phospholipids contain sn-glycerol-3-phosphate esterified with fatty acids at the sn-1 and sn-2 positions. The reaction starts from a glycerone phosphate (dihydroxyacetone phosphate) produced in glycolysis. The glycerone phosphate is transformed into an sn-glycerol 3-phosphate (glycerol 3 phosphate) by NADPH-driven glycerol-3-phosphate dehydrogenase. sn-Glycerol 3-phosphate is transformed to a 1-acyl-sn-glycerol 3-phosphate (lysophosphatidic acid). This can be achieved by an sn-glycerol-3-phosphate acyltransferase that interacts either with a long-chain acyl-CoA or with an acyl-[acp]. The 1-acyl-sn-glycerol 3-phosphate is transformed into a 1,2-diacyl-sn-glycerol 3-phosphate (phosphatidic acid) through a 1-acylglycerol-3-phosphate O-acyltransferase. This compound is then converted into a CPD-diacylglycerol through a CTP phosphatidate cytididyltransferase. CPD-diacylglycerol can be transformed either into an L-1-phosphatidylserine or an L-1-phosphatidylglycerol-phosphate through a phosphatidylserine synthase or a phosphatidylglycerophosphate synthase, respectively. The L-1-phosphatidylserine transforms into L-1-phosphatidylethanolamine through a phosphatidylserine decarboxylase. On the other hand, L-1-phosphatidylglycerol-phosphate gets transformed into an L-1-phosphatidyl-glycerol through a phosphatidylglycerophosphatase. These 2 products combine to produce a cardiolipin and an ethanolamine. The L-1 phosphatidyl-glycerol can also interact with cardiolipin synthase resulting in a glycerol and a cardiolipin.

Steps
1. Dihydroxyacetone phosphate + Hydrogen Ion + NADPH => NADP + Glycerol 3-phosphate; catalysed by glycerol-3-phosphate dehydrogenase (aerobic); EC 1.1.1.94
2. CDP-DG(16:1(9Z)/16:1(9Z)) + Glycerol 3-phosphate => Cytidine monophosphate + PGP(16:1(9Z)/16:1(9Z)) + Hydrogen Ion; EC 2.7.8.5
3. PGP(16:1(9Z)/16:1(9Z)) + Water => PG(16:1(9Z)/16:1(9Z)) + Phosphate; catalysed by phosphatidylglycerophosphatase
4. PG(16:0/17:0cycw7) + PG(16:1(9Z)/16:1(9Z)) => Glycerol + CL(16:0/17:0cycw7/16:1(9Z)/16:1(9Z)); catalysed by cardiolipin synthase (clsA); EC 2.7.8.-
5. acyl-[acp] + Glycerol 3-phosphate => a holo-[acyl-carrier protein] + LPA(16:0/0:0); catalysed by Glycerol-3-phosphate acyltransferase (plsB); EC 2.3.1.15
6. LPA(16:0/0:0) + 9,10-Methylenehexadecanoyl-CoA => Coenzyme A + PA(16:0/17:0cycw7)
7. Cytidine triphosphate + Hydrogen Ion + PA(16:0/17:0cycw7) => Pyrophosphate + CDP-DG(16:0/17:0cycw7)
8. L-Serine + CDP-DG(16:0/17:0cycw7) => Cytidine monophosphate + PS(16:0/17:0cycw7) + Hydrogen Ion
9. PS(16:0/17:0cycw7) + Hydrogen Ion => PE(16:0/17:0cycw7) + Carbon dioxide; catalysed by Phosphatidylserine decarboxylase proenzyme (psd)
10. PE(16:0/17:0cycw7) + PG(16:1(9Z)/16:1(9Z)) => Ethanolamine + CL(16:0/17:0cycw7/16:1(9Z)/16:1(9Z))
11. LPA(16:0/0:0) + acyl-[acp] => a holo-[acyl-carrier protein] + PA(16:0/17:0cycw7); EC 2.3.1.51
12. Palmityl-CoA + Glycerol 3-phosphate => Coenzyme A + LPA(16:0/0:0); catalysed by Glycerol-3-phosphate acyltransferase (plsB)

Linked pathways
Glycolysis and Pyruvate Dehydrogenase (SMP0000807) via Dihydroxyacetone phosphate

Proteins
Cardiolipin synthase A (clsA, B7V5T6); acyl-[acp]; Phosphatidylserine decarboxylase proenzyme (psd, A6VD70); Glycerol-3-phosphate acyltransferase (plsB, B7V2U0)

Metabolites
9,10-Methylenehexadecanoyl-CoA; CDP-DG(16:0/17:0cycw7); CDP-DG(16:1(9Z)/16:1(9Z)); CL(16:0/17:0cycw7/16:1(9Z)/16:1(9Z)); Carbon dioxide; Coenzyme A; Cytidine monophosphate; Cytidine triphosphate; Dihydroxyacetone phosphate; Ethanolamine; Glycerol; Glycerol 3-phosphate; Hydrogen Ion; L-Serine; LPA(16:0/0:0); NADP; NADPH; PA(16:0/17:0cycw7); PE(16:0/17:0cycw7); PG(16:0/17:0cycw7); PG(16:1(9Z)/16:1(9Z)); PGP(16:1(9Z)/16:1(9Z)); PS(16:0/17:0cycw7); Palmityl-CoA; Phosphate; Pyrophosphate; Water; a holo-[acyl-carrier protein]